Artificial reactions in Homo sapiens
Subsystem of blankName (saracardoso/Metabolic_Models), a genome-scale metabolic model of Homo sapiens. It holds 9 reactions.

1. MAR09725
   NADP+ [cytosol] + NADPH [nucleus] <=> NADP+ [nucleus] + NADPH [cytosol]

2. MAR00035
   (1aalpha,2beta,3alpha,11calpha)-1a,2,3,11c-tetrahydro-6,11-dimethylbenzo[6,7]phenanthro[3,4-b]oxirene-2,3-diol [cytosol] + (1R)-hydroxy-(2R)-glutathionyl-1,2-dihydronaphthalene [cytosol] + (1S)-hydroxy-(2S)-glutathionyl-1,2-dihydronaphthalene [cytosol] + 1,2-dihydroxy-3,4-epoxy-1,2,3,4-tetrahydronaphthalene [cytosol] + 1,2-naphthoquinone [cytosol] + 1,4-naphthoquinone [cytosol] + 1-naphthylamine [cytosol] + 1-nitro-5,6-dihydroxy-dihydronaphthalene [cytosol] + 1-nitro-5-glutathionyl-6-hydroxy-5,6-dihydronaphthalene [cytosol] + 1-nitro-5-hydroxy-6-glutathionyl-5,6-dihydronaphthalene [cytosol] + 1-nitro-7-glutathionyl-8-hydroxy-7,8-dihydronaphthalene [cytosol] + 1-nitro-7-hydroxy-8-glutathionyl-7,8-dihydronaphthalene [cytosol] + 2,2-dichloro-1,1-ethanediol [cytosol] + 2,3-dihydro-2-S-glutathionyl-3-hydroxy bromobenzene [cytosol] + 2-bromophenol [cytosol] + 3,4-dihydro-3-hydroxy-4-S-glutathionyl bromobenzene [cytosol] + 3-succinoylpyridine [cytosol] + 4-(methylnitrosamino)-1-(1-oxido-3-pyridinyl)-1-butanone [cytosol] + 4-(methylnitrosamino)-1-(3-pyridyl)-1-butanol glucuronide [cytosol] + 4-(methylnitrosamino)-1-(3-pyridyl-N-oxide)-1-butanol [cytosol] + 4,5-dihydro-4-hydroxy-5-S-glutathionyl-benzo[a]pyrene [cytosol] + 4-bromo-3,5-cyclohexadiene-1,2-dione [cytosol] + 6-[2,3-dihydroxy-1-(hydroxymethyl)propyl]-1,2-dihydro-7-hydroxy-9-methoxy-cyclopenta[c][1]benzopyran-3,4-dione [cytosol] + 7,8-dihydro-7-hydroxy-8-S-glutathionyl-benzo[a]pyrene [cytosol] + 7-hydroxymethyl-12-methylbenz[a]anthracene sulfate [cytosol] + 9-hydroxybenzo[a]pyrene-4,5-oxide [cytosol] + aflatoxin B1-endo-8,9-epoxide [cytosol] + aflatoxin B1-exo-8,9-epoxide-GSH [cytosol] + aflatoxin M1-8,9-epoxide [cytosol] + aflatoxin Q1 [cytosol] + benzo[a]pyrene-7,8-dihydrodiol-9,10-oxide [cytosol] + dichloroacetate [cytosol] + gamma-hydroxy-3-pyridinebutanoate [cytosol] + 2 hydrobromic acid [cytosol] + hydrochloride [cytosol] + nitrogen [cytosol] + NNAL-N-glucuronide [cytosol] + N-nitrosomethanamine [cytosol] + S-(1,2-dichlorovinyl)glutathione [cytosol] + S-(2,2-dichloro-1-hydroxy)ethyl glutathione [cytosol] + S-(2-hydroxyethyl)glutathione [cytosol] + trans-5,6-dihydro-5,6-dihydroxy-7,12-dimethylbenz[a]anthracene [cytosol] + trichloroethanol glucuronide [cytosol] => xenobiotics [extracellular] Closed in the default model.

3. MAR00036
   (11R)-HPETE [cytosol] + (13E)-11alpha-hydroxy-9,15-dioxoprost-13-enoate [cytosol] + (13E)-tetranor-16-carboxy-LTE4 [peroxisome] + (18R)-hydroxy-(5Z,8Z,11Z,14Z,16E)-eicosapentaenoic acid [cytosol] + 10,11-dihydro-12R-hydroxy-LTC4 [cytosol] + 10,11-dihydro-12R-hydroxy-LTC4 [mitochondria] + 10,11-dihydro-12R-hydroxy-LTC4 [peroxisome] + 10-HETE [cytosol] + 10-HETE [endoplasmic reticulum] + 10-hydroxy-octadec-(12Z)-enoate-9-beta-D-glucuronide [cytosol] + 10-hydroxy-octadec-(12Z)-enoate-9-beta-D-glucuronide [endoplasmic reticulum] + 11,12,15-THETA [cytosol] + 11,12-DHET [cytosol] + 11,12-dihydroxy-(5E,7E,9E,14Z)-eicosatetraenoate [cytosol] + 11,14,15-THETA [cytosol] + 11,15-cyclo-8,12,14-trihydroxy-(5Z,9E)-eicosadienoic acid [cytosol] + 11beta-hydroxyandrost-4-ene-3,17-dione [cytosol] + 11beta-hydroxyandrost-4-ene-3,17-dione [mitochondria] + 11beta-hydroxyandrost-4-ene-3,17-dione [endoplasmic reticulum] + 11-dehydro-thromboxane B2 [cytosol] + 11-HETE [cytosol] + 11-HpODE [cytosol] + 11-trans-LTE4 [cytosol] + 12(R)-HPETE [cytosol] + 12(S)-HHT [cytosol] + 12,20-diHETE [cytosol] + 12,20-diHETE [endoplasmic reticulum] + 12,20-dioxo-LTB4 [cytosol] + 12-epi-LTB4 [cytosol] + 12-hetre [cytosol] + 12-hydroperoxyeicosatetraenoate-glyceryl-ester [cytosol] + 12-hydroxy-13-O-D-glucuronoside-octadec-(9Z)-enoate [cytosol] + 12-hydroxy-13-O-D-glucuronoside-octadec-(9Z)-enoate [endoplasmic reticulum] + 12-hydroxy-arachidonate [endoplasmic reticulum] + 12-O-D-glucuronoside-13-hydroxyoctadec-(9Z)-enoate [cytosol] + 12-O-D-glucuronoside-13-hydroxyoctadec-(9Z)-enoate [endoplasmic reticulum] + 12-oxo-10,11-dihydro-20-COOH-LTB4 [cytosol] + 12-oxo-10,11-dihydro-20-COOH-LTB4 [endoplasmic reticulum] + 12-oxo-c-LTB3 [endoplasmic reticulum] + 12-oxoETE [cytosol] + 13(S)-HODE [cytosol] + 13,14-dihydro-15-keto-PGD2 [cytosol] + 13,14-dihydro-lipoxin A4 [cytosol] + 13-cis-retinoyl-beta-D-glucuronide [endoplasmic reticulum] + 13-HETE [cytosol] + 14,15-DHET [cytosol] + 14,15-EET [endoplasmic reticulum] + 15(S)-HEPE [cytosol] + 15(S)-HETrE [cytosol] + 15-deoxy-delta-12,14-PGD2 [cytosol] + 15-deoxy-delta-12,14-PGJ2 [cytosol] + 15-deoxy-PGD2 [cytosol] + 15-epi-lipoxin A4 [cytosol] + 15-epi-lipoxin A4 [peroxisome] + 15-epi-lipoxin A4 [endoplasmic reticulum] + 15-epi-lipoxin A5 [cytosol] + 15-epi-lipoxin A5 [peroxisome] + 15-epi-lipoxin A5 [endoplasmic reticulum] + 15-epi-lipoxin B4 [cytosol] + 15-epi-lipoxin B4 [peroxisome] + 15-epi-lipoxin B4 [endoplasmic reticulum] + 15-epi-lipoxin B5 [cytosol] + 15-epi-lipoxin B5 [peroxisome] + 15-epi-lipoxin B5 [endoplasmic reticulum] + 15-keto-prostaglandin F2alpha [cytosol] + 15-oxo-prostaglandin E2-glyceryl ester [cytosol] + 16(R)-HETE [cytosol] + 16,18-oxo-18-CoA-dinor-LTE4 [peroxisome] + 17-HETE [cytosol] + 18-COOH-LTB4 [mitochondria] + 18-COOH-LTE4 [peroxisome] + 18-HETE [cytosol] + 18-hydroxy-arachidonate [endoplasmic reticulum] + 19(S)-HETE [cytosol] + 20-hydroxy-5S-HETE [cytosol] + 20-hydroxy-LTB5 [cytosol] + 20-hydroxy-LTB5 [endoplasmic reticulum] + 20-OH-hepoxilin A3 [cytosol] + 20-OH-hepoxilin A3 [endoplasmic reticulum] + 20-trihydroxy-LTB4 [cytosol] + 3(S),10(R)-OH-octadeca-6-trans-4,12-cis-trienoate [mitochondria] + 3(S),10(R)-OH-octadeca-6-trans-4,12-cis-trienoate [peroxisome] + 5(S),6(S)-epoxy-15(R)-HEPE [nucleus] + 5(S)-HEPE [peroxisome] + 5(S)-HpEPE [nucleus] + 5,12,18R-TriHEPE [cytosol] + 5,12,20-TriHETE [cytosol] + 5,12-dihydroxy-(6E)-LTB5 [cytosol] + 5,15-DiHETE [cytosol] + 5,6-DHET [cytosol] + 5,6-EET [endoplasmic reticulum] + 5,6-epoxy-(8Z)-tetradecenoic acid [cytosol] + 5-oxo-12(R)-hydroxy-eicosa-(8E,10E,14Z)-trienoyl-CoA [cytosol] + 5-oxo-12(R)-hydroxy-eicosa-(8E,10E,14Z)-trienoyl-CoA [endoplasmic reticulum] + 5-oxo-12(S)-hydroxy-eicosa-(8E,10E,14Z)-trienoyl-CoA [cytosol] + 5-oxo-12(S)-hydroxy-eicosa-(8E,10E,14Z)-trienoyl-CoA [endoplasmic reticulum] + 6,7-dihydro-12-epi-LTB4 [cytosol] + 6,7-dihydro-12-epi-LTB4 [mitochondria] + 6,7-dihydro-12-epi-LTB4 [peroxisome] + 6,7-dihydro-LTB4 [cytosol] + 6,7-dihydro-LTB4 [mitochondria] + 6,7-dihydro-LTB4 [peroxisome] + 6,7-dihydro-LTB4 [endoplasmic reticulum] + 6-oxo-prostaglandin E1 [cytosol] + 6-oxo-prostaglandin F1alpha [endoplasmic reticulum] + 6-trans-12-epi-LTB4 [cytosol] + 6-trans-12-epi-LTB4 [mitochondria] + 6-trans-12-epi-LTB4 [peroxisome] + 6-trans-LTB4 [cytosol] + 6-trans-LTB4 [mitochondria] + 6-trans-LTB4 [peroxisome] + 7-HETE [cytosol] + 8(S)-HETE [cytosol] + 8,9-DHET [cytosol] + 8,9-EET [endoplasmic reticulum] + 8,9-epoxy-(5Z)-tetradecenoic acid [cytosol] + 8-HETE [cytosol] + 9-HETE [cytosol] + hepoxilin A3-c [cytosol] + hepoxilin A3-c [peroxisome] + leukotriene D5 [cytosol] + lipoxin A4 [nucleus] + lipoxin A4 [peroxisome] + lipoxin A4 [endoplasmic reticulum] + lipoxin B4 [peroxisome] + lipoxin B4 [endoplasmic reticulum] + malonic-dialdehyde [cytosol] + N-acetyl-LTE4 [cytosol] + N-acetyl-LTE4 [nucleus] + omega-carboxy-trinor-LTB4 [mitochondria] + omega-carboxy-trinor-LTB4 [peroxisome] + prostaglandin E2 [endoplasmic reticulum] + prostaglandin E3 [nucleus] + prostaglandin H1 [endoplasmic reticulum] + prostaglandin J2 [endoplasmic reticulum] + prostaglandin-PGB2-glyceryl ester [cytosol] + prostaglandin-PGE2-1-glyceryl ester [cytosol] + prostaglandin-PGE2-3-glyceryl ester [cytosol] + S-(11-hydroxy-9-deoxy-delta12-PGD2)-glutathione [cytosol] + S-(11-OH-9-deoxy-delta9,12-PGD2)-glutathione [cytosol] + S-(PGA1)-glutathione [cytosol] + S-(PGA2)-glutathione [cytosol] + S-(PGJ2)-glutathione [cytosol] + trioxilin A3 [cytosol] + trioxilin A3 [peroxisome] + trioxilin A3 [endoplasmic reticulum] + trioxilin B3 [cytosol] => arachidonate derivatives [extracellular]

4. MAR00037
   16alpha-hydroxyestrone [cytosol] + 16alpha-hydroxyestrone [endoplasmic reticulum] + 19-hydroxytestosterone [endoplasmic reticulum] + 21-hydroxyallopregnanolone [cytosol] + 27alpha-hydroxy-7-dehydrocholesterol [cytosol] + 2-hydroxy-17beta-estradiol-1-S-glutathione [cytosol] + 2-hydroxy-17beta-estradiol-1-S-glutathione [mitochondria] + 2-hydroxy-17beta-estradiol-1-S-glutathione [peroxisome] + 2-hydroxy-17beta-estradiol-1-S-glutathione [endoplasmic reticulum] + 2-hydroxy-17beta-estradiol-4-S-glutathione [cytosol] + 2-hydroxy-17beta-estradiol-4-S-glutathione [mitochondria] + 2-hydroxy-17beta-estradiol-4-S-glutathione [peroxisome] + 2-hydroxy-17beta-estradiol-4-S-glutathione [endoplasmic reticulum] + 2-hydroxy-3-methoxy-17beta-estradiol [cytosol] + 2-hydroxy-3-methoxyestrone [cytosol] + 2-hydroxyestradiol-17beta [lysosome] + 2-hydroxyestradiol-17beta [endoplasmic reticulum] + 2-hydroxyestrone-1-S-glutathione [cytosol] + 2-hydroxyestrone-1-S-glutathione [mitochondria] + 2-hydroxyestrone-1-S-glutathione [peroxisome] + 2-hydroxyestrone-1-S-glutathione [endoplasmic reticulum] + 2-hydroxyestrone-4-S-glutathione [cytosol] + 2-hydroxyestrone-4-S-glutathione [mitochondria] + 2-hydroxyestrone-4-S-glutathione [peroxisome] + 2-hydroxyestrone-4-S-glutathione [endoplasmic reticulum] + 2-methoxyestradiol-17beta [cytosol] + 2-methoxyestrone [cytosol] + 2-methoxyestrone [endoplasmic reticulum] + 3alpha,7alpha,12alpha,25-tetrahydroxy-5beta-cholestane-24-one [endoplasmic reticulum] + 3alpha-hydroxy-5alpha-pregnan-20-one [cytosol] + 3-monoiodo-L-thyronine [endoplasmic reticulum] + 3-O-methyldopa [cytosol] + 4-(2-amino-3-hydroxyphenyl)-4-oxobutanoic acid-O-glucoside [cytosol] + 4-(methylnitrosamino)-1-(1-oxido-3-pyridinyl)-1-butanone [cytosol] + 4,6,7-trihydroxy-1,2,3,4-tetrahydroisoquinoline [cytosol] + 4,6-dihydroxyquinoline [cytosol] + 4,8-dihydroxyquinoline [cytosol] + 4-hydroxy-17beta-estradiol-2-S-glutathione [cytosol] + 4-hydroxy-17beta-estradiol-2-S-glutathione [mitochondria] + 4-hydroxy-17beta-estradiol-2-S-glutathione [peroxisome] + 4-hydroxy-17beta-estradiol-2-S-glutathione [endoplasmic reticulum] + 4-hydroxy-2-nonenal [cytosol] + 4-hydroxyestrone-2-S-glutathione [cytosol] + 4-hydroxyestrone-2-S-glutathione [mitochondria] + 4-hydroxyestrone-2-S-glutathione [peroxisome] + 4-hydroxyestrone-2-S-glutathione [endoplasmic reticulum] + 4-methoxy-17beta-estradiol [cytosol] + 4-methoxyestrone [cytosol] + estrone-2,3-semiquinone [endoplasmic reticulum] + estrone-3,4-semiquinone [endoplasmic reticulum] + methaneselenol [cytosol] => steroids [extracellular]

5. Protein pool for biomass reaction
   0.0721 glycyl-tRNA(gly) + 0.0801 L-alanyl-tRNA(ala) + 0.0512 L-arginyl-tRNA(arg) + 0.0375 L-asparaginyl-tRNA(asn) + 0.0556 L-aspartyl-tRNA(asp) + 0.0183 L-cysteinyl-tRNA(cys) + 0.0428 L-glutaminyl-tRNA(gln) + 0.0783 L-glutamyl-tRNA(glu) + 0.0228 L-histidyl-tRNA(his) + 0.0442 L-isoleucyl-tRNA(ile) + 0.0911 L-leucyl-tRNA(leu) + 0.0719 L-lysyl-tRNA(lys) + 0.0222 L-methionyl-tRNA(met) + 0.0368 L-phenylalanyl-tRNA(phe) + 0.051 L-prolyl-tRNA(pro) + 0.0661 L-seryl-tRNA(ser) + 0.0535 L-threonyl-tRNA(thr) + 0.0098 L-tryptophanyl-tRNA(trp) + 0.0281 L-tyrosyl-tRNA(tyr) + 0.0667 L-valyl-tRNA(val) => 0.0801 tRNA(ala) + 0.0512 tRNA(arg) + 0.0375 tRNA(asn) + 0.0556 tRNA(asp) + 0.0183 tRNA(cys) + 0.0428 tRNA(gln) + 0.0783 tRNA(glu) + 0.0721 tRNA(gly) + 0.0228 tRNA(his) + 0.0442 tRNA(ile) + 0.0911 tRNA(leu) + 0.0719 tRNA(lys) + 0.0222 tRNA(met) + 0.0368 tRNA(phe) + 0.051 tRNA(pro) + 0.0661 tRNA(ser) + 0.0535 tRNA(thr) + 0.0098 tRNA(trp) + 0.0281 tRNA(tyr) + 0.0667 tRNA(val) + protein pool biomass  (cytosol)

6. Generic human cell biomass reaction
   45 ATP [cytosol] + 0.0267 DNA [nucleus] + 45 H2O [cytosol] + 0.1124 RNA [cytosol] + 0.4062 glycogen [cytosol] + 0.0012 cofactor pool biomass [cytosol] + 5.3375 protein pool biomass [cytosol] + 0.2212 lipid pool biomass [cytosol] + 0.4835 metabolite pool biomass [cytosol] => 45 H+ [cytosol] + 45 Pi [cytosol] + biomass [cytosol]

7. Lipid pool for biomass reaction
   0.1155 cholesterol + 0.0115 cholesterol-ester pool + 0.0205 CL pool + 0.5029 PC-LD pool + 0.1905 PE-LD pool + 0.0692 PI pool + 0.019 PS-LD pool + 0.0613 SM pool + 0.0096 PG-CL pool => lipid pool biomass  (cytosol)

8. Small metabolite pool for biomass reaction
   0.0043 (S)-dihydroorotate + 0.0014 2,3-bisphospho-D-glycerate + 0.0022 3-phospho-D-glycerate + 0.0025 3-phosphoserine + 0.0002 acetyl-CoA + 0.0033 ADP + 0.0046 AKG + 0.0404 alanine + 0.0002 AMP + 0.0015 arginine + 0.0012 asparagine + 0.0865 aspartate + 0.0271 ATP + 0.0034 citrate + 0.0234 CoA + 0.0052 CTP + 0.0005 cysteine + 0.0001 dAMP + 0.0002 dCMP + 0.0094 DHAP + 0.0088 fructose-1,6-bisphosphate + 0.0006 fructose-6-phosphate + 0.0028 fumarate + 0.0008 GAP + 0.0002 GDP + 0.0039 glucose-6-phosphate + 0.3694 glutamate + 0.0998 glutamine + 0.0215 glycine + 0.0001 GMP + 0.0179 GSH + 0.0001 GSSG + 0.0039 GTP + 0.0024 histidine + 0.0002 isocitrate + 0.0102 isoleucine + 0.0102 leucine + 0.0029 lysine + 0.0081 malate + 0.0037 methionine + 0.0029 NAD+ + 0.0004 NADH + 0.0002 NADP+ + 0.0004 NADPH + 0.0049 phenylalanine + 0.0102 phenylpyruvate + 0.0071 proline + 0.034 pyruvate + 0.0002 ribose-5-phosphate + 0.0282 serine + 0.0388 threonine + 0.001 tryptophan + 0.0054 tyrosine + 0.0008 UDP + 0.0088 UDP-glucose + 0.0006 UDP-glucuronate + 0.052 UDP-N-acetylglucosamine + 0.0102 UTP + 0.0088 valine => metabolite pool biomass  (cytosol)

9. Cofactors and vitamins pool for biomass reaction
   0.0345 11-cis-retinol [cytosol] + 0.0172 18-hydroxy-all-trans-retinoate [cytosol] + 0.0172 18-hydroxy-all-trans-retinoate [endoplasmic reticulum] + 0.0172 24-oxo-1alpha,23,25-trihydroxyvitamin D3 [cytosol] + 0.0172 24-oxo-1alpha,23,25-trihydroxyvitamin D3 [mitochondria] + 0.0172 25-hydroxyvitamin D3-26,23-lactone [cytosol] + 0.0172 25-hydroxyvitamin D3-26,23-lactone [mitochondria] + 0.0345 3-carboxy-alpha-chromanol [cytosol] + 0.0172 4-hydroxyvitamin A1 [cytosol] + 0.0172 4-hydroxyvitamin A1 [endoplasmic reticulum] + 0.0172 4-OH-13-cis-retinal [cytosol] + 0.0172 4-OH-13-cis-retinal [endoplasmic reticulum] + 0.0172 4-OH-retinal [cytosol] + 0.0172 4-OH-retinal [endoplasmic reticulum] + 0.0345 4-oxo-13-cis-retinoate [endoplasmic reticulum] + 0.0172 4-oxo-9-cis-retinal [cytosol] + 0.0172 4-oxo-9-cis-retinal [endoplasmic reticulum] + 0.0172 4-oxo-9-cis-retinoyl-beta-glucuronide [cytosol] + 0.0172 4-oxo-9-cis-retinoyl-beta-glucuronide [endoplasmic reticulum] + 0.0172 4-oxo-all-trans-retinoate [cytosol] + 0.0172 4-oxo-all-trans-retinoate [endoplasmic reticulum] + 0.0345 4-oxoretinol [cytosol] + 0.0345 5,8-epoxy-13-cis-retinoate [cytosol] + 0.0345 9-cis-retinol [cytosol] + 0.0345 biotin [cytosol] + 0.0345 cobamide-coenzyme [mitochondria] + 0.0345 FADH2 [cytosol] + 0.0345 gamma-CEHC-glucuronide [cytosol] + 0.0345 heme [mitochondria] + 0.0345 L-carnitine [cytosol] + 0.0345 lipoic acid [cytosol] + 0.0345 N-retinylidene-N-retinylethanolamine [cytosol] + 0.0345 pyridoxal-phosphate [cytosol] + 0.0345 riboflavin [cytosol] + 0.0345 tetrahydrobiopterin [cytosol] + 0.0345 THF [cytosol] + 0.0345 thiamin-PP [cytosol] + 0.0345 ubiquinol [mitochondria] => cofactor pool biomass [cytosol]